iTgon (maureencarey/paradigm): Wood Ljungadhl Pathway
Organism: an organism or community that the file does not name
4 reactions.
The model file names no subsystems; reactions are grouped by the subsystem or pathway that their identifiers have in BiGG, VMH, KEGG or MetaCyc, so a group may be only a fragment of its pathway.

1. CODH/Acetyl-CoA synthase (Wood-Ljundahl) (CODH_ACS)
   CO2 + CoA + Ferredoxin (reduced form 4:2) + H+ + Methylcorrinoid iron sulfur protein -> Acetyl-CoA + Corrinoid Iron sulfur protein + Ferredoxin (oxidized form 4:2) + H2O  (cytoplasm)

2. Methyltetrahydrofolate:corrinoid/iron-sulfur protein methyltransferase (MeTr) (METR)
   5-Methyltetrahydrofolate + Corrinoid Iron sulfur protein -> Methylcorrinoid iron sulfur protein + 5,6,7,8-Tetrahydrofolate  (cytoplasm)

3. 5,10-methylenetetrahydrofolate reductase (Ferredoxin) Electron bifurcating (MTHFR5)
   Ferredoxin (oxidized form 4:2) + H+ + 5,10-Methylenetetrahydrofolate + 2 NADH -> 5-Methyltetrahydrofolate + Ferredoxin (reduced form 4:2) + 2 NAD+  (cytoplasm)

4. Formate Dehydrogenase(Ferredoxin dependent) (FDH7)
   CO2 + Ferredoxin (reduced form 4:2) + H+ -> Ferredoxin (oxidized form 4:2) + Formate  (cytoplasm)